One subsystem of ModelinRefCondition_4hpro_LT (SystemsBioinformatics/cbmpy), a genome-scale metabolic model of an organism or community that the file does not name: 6 reactions.
The model file names no subsystems; reactions are grouped by the subsystem or pathway that their identifiers have in BiGG, VMH, KEGG or MetaCyc, so a group may be only a fragment of its pathway.

1. adenylyl-sulfate kinase, EC 2.7.1.25
   ATP + Adenosine 5'-phosphosulfate => ADP + H+ + 3'-Phosphoadenylyl sulfate  (cytosol)

2. phosphoadenylyl-sulfate reductase (thioredoxin), EC 1.8.4.8
   3'-Phosphoadenylyl sulfate + Reduced thioredoxin => 2 H+ + Adenosine 3',5'-bisphosphate + Sulfite + Oxidized thioredoxin  (cytosol)

3. 3',5'-bisphosphate nucleotidase, EC 3.1.3.7, 3.1.3.97
   H2O + Adenosine 3',5'-bisphosphate => Phosphate + AMP  (cytosol)

4. Alanyl aminopeptidase (cys-gly), EC 3.4.11.1, 3.4.11.2, 3.4.11.23
   Cys-Gly + H2O => Glycine + L-Cysteine  (cytosol)

5. cysteine transaminase, EC 2.6.1.1, 2.6.1.3
   2-Oxoglutarate + L-Cysteine <=> L-Glutamate + Mercaptopyruvate  (cytosol)

6. cysteine synthase, EC 2.5.1.47, 2.5.1.65
   O-Acetyl-L-serine + Hydrogen sulfide => H+ + Acetate + L-Cysteine  (cytosol)

Subsystem: Cysteine Metabolism